One subsystem of Prevotella_sp._TF2-5_[PrespTF25_FD]-draft (thh32/MiMiC2), a genome-scale metabolic model of Prevotella sp.: 22 reactions and 4 genes.

1. 3-methyl-2-oxobutanoate:NAD+ oxidoreductase (CoA-mehtylpropanoylating), EC 1.2.1.25
   NAD + CoA + 3-Methyl-2-oxobutanoate → CO2 + NADH + Isobutyryl-CoA  (cytosol)
   Genes: scaffold00010_136544_137620

2. 4-methyl-2-oxopentanoate:NAD+ oxidoreductase (CoA-mehtylpropanoylating), EC 1.2.1.25
   NAD + CoA + 4MOP → CO2 + NADH + Isovaleryl-CoA  (cytosol)
   Genes: scaffold00010_136544_137620

3. (S)-3-methyl-2-oxopentanoate:NAD+ 2-oxidoreductase (CoA-methylbutanoylating), EC 1.2.1.25
   NAD + CoA + 3MOP → CO2 + NADH + 2-Methylbutyryl-CoA  (cytosol)
   Genes: scaffold00010_136544_137620

4. (3R)-3-Hydroxypalmitoyl-[acyl-carrier-protein]:NADP+ oxidoreductase, EC 1.1.1.100
   NADP + R-3-hydroxypalmitoyl-acyl-carrierprotein- ⇌ H+ + NADPH + 3-oxohexadecanoyl-acp  (cytosol)
   Genes: scaffold00006_197374_196649

5. (3R)-3-Hydroxyhexanoyl-[acyl-carrier-protein]:NADP+ oxidoreductase, EC 1.1.1.100
   NADP + D-3-Hydroxyhexanoyl-[acp] ⇌ H+ + NADPH + 3-Oxohexanoyl-[acp]  (cytosol)
   Genes: scaffold00006_197374_196649

6. (3R)-3-Hydroxybutanoyl-[acyl-carrier protein]:NADP+ oxidoreductase, EC 1.1.1.100
   NADP + (R)-3-Hydroxybutanoyl-[acyl-carrier protein] ⇌ H+ + NADPH + Acetoacetyl-ACP  (cytosol)
   Genes: scaffold00006_197374_196649

7. (3R)-3-Hydroxydodecanoyl-[acyl-carrier-protein]:NADP+ oxidoreductase, EC 1.1.1.100
   NADP + D-3-Hydroxydodecanoyl-[acp] ⇌ H+ + NADPH + 3-oxododecanoyl-acp  (cytosol)
   Genes: scaffold00006_197374_196649

8. (3R)-3-Hydroxyoctanoyl-[acyl-carrier-protein]:NADP+ oxidoreductase, EC 1.1.1.100
   NADP + (R)-3-Hydroxyoctanoyl-[acyl-carrier protein] ⇌ H+ + NADPH + 3-oxooctanoyl-acp  (cytosol)
   Genes: scaffold00006_197374_196649

9. (3R)-3-Hydroxytetradecanoyl-[acyl-carrier-protein]:NADP+ oxidoreductase, EC 1.1.1.100
   NADP + HMA ⇌ H+ + NADPH + 3-oxotetradecanoyl-acp  (cytosol)
   Genes: scaffold00006_197374_196649

10. Octanoyl-[acyl-carrier protein]:malonyl-[acyl-carrier-protein] C-acyltransferase (decarboxylating), EC 2.3.1.179, 2.3.1.41
   H+ + Octanoyl-ACP + Malonyl-acyl-carrierprotein- → CO2 + 3-oxodecanoyl-acp + ACP  (cytosol)
   Genes: scaffold00003_2455_3417 or scaffold00005_161952_163208

11. (3R)-3-Hydroxydecanoyl-[acyl-carrier-protein]:NADP+ oxidoreductase, EC 1.1.1.100
   H+ + NADPH + 3-oxodecanoyl-acp → NADP + (R)-3-Hydroxydecanoyl-[acyl-carrier protein]  (cytosol)
   Genes: scaffold00006_197374_196649

12. Tetradecanoyl-[acyl-carrier protein]:malonyl-[acyl-carrier-protein] C-acyltransferase (decarboxylating), EC 2.3.1.179, 2.3.1.41
   H+ + Malonyl-acyl-carrierprotein- + Myristoyl-ACP → CO2 + 3-oxohexadecanoyl-acp + ACP  (cytosol)
   Genes: scaffold00003_2455_3417 or scaffold00005_161952_163208

13. dodecanoyl-[acyl-carrier-protein]:malonyl-[acyl-carrier-protein] C-acyltransferase (decarboxylating), EC 2.3.1.179, 2.3.1.41
   H+ + Malonyl-acyl-carrierprotein- + Dodecanoyl-ACP → CO2 + 3-oxotetradecanoyl-acp + ACP  (cytosol)
   Genes: scaffold00003_2455_3417 or scaffold00005_161952_163208

14. butyryl-[acyl-carrier protein]:malonyl-[acyl-carrier-protein] C-acyltransferase (decarboxylating), EC 2.3.1.179, 2.3.1.41
   H+ + Malonyl-acyl-carrierprotein- + Butyryl-ACP → CO2 + 3-Oxohexanoyl-[acp] + ACP  (cytosol)
   Genes: scaffold00003_2455_3417 or scaffold00005_161952_163208

15. Acyl-[acyl-carrier-protein]:malonyl-[acyl-carrier-protein] C-acyltransferase (decarboxylating), EC 2.3.1.179, 2.3.1.41
   H+ + Malonyl-acyl-carrierprotein- + Acetyl-ACP → CO2 + Acetoacetyl-ACP + ACP  (cytosol)
   Genes: scaffold00003_2455_3417 or scaffold00005_161952_163208

16. Decanoyl-[acyl-carrier protein]:malonyl-[acyl-carrier-protein] C-acyltransferase (decarboxylating), EC 2.3.1.179, 2.3.1.41
   H+ + Malonyl-acyl-carrierprotein- + Decanoyl-ACP → CO2 + 3-oxododecanoyl-acp + ACP  (cytosol)
   Genes: scaffold00003_2455_3417 or scaffold00005_161952_163208

17. hexanoyl-[acyl-carrier protein]:malonyl-[acyl-carrier-protein] C-acyltransferase (decarboxylating), EC 2.3.1.179, 2.3.1.41
   H+ + Malonyl-acyl-carrierprotein- + Hexanoyl-ACP → CO2 + 3-oxooctanoyl-acp + ACP  (cytosol)
   Genes: scaffold00003_2455_3417 or scaffold00005_161952_163208

18. 3-oxoacyl-[acyl-carrier-protein] reductase (n-C12:1), EC 1.1.1.100
   H+ + NADPH + 3-oxo-cis-dodec-5-enoyl-[acyl-carrier protein] ⇌ NADP + (R)-3-hydroxy-cis-dodec-5-enoyl-[acyl-carrier protein]  (cytosol)
   Genes: scaffold00006_197374_196649

19. 3-oxoacyl-[acyl-carrier-protein] reductase (n-C14:1), EC 1.1.1.100
   H+ + NADPH + 3-oxo-cis-myristol-7-eoyl-[acyl-carrier protein] ⇌ NADP + (R)-3-hydroxy-cis-myristol-7-eoyl-[acyl-carrier protein]  (cytosol)
   Genes: scaffold00006_197374_196649

20. 3-oxoacyl-[acyl-carrier-protein] reductase (n-C16:1), EC 1.1.1.100
   H+ + NADPH + 3-oxo-cis-palm-9-eoyl-[acyl-carrier protein] ⇌ NADP + (R)-3-hydroxy-cis-palm-9-eoyl-[acyl-carrier protein]  (cytosol)
   Genes: scaffold00006_197374_196649

21. 3-oxoacyl-[acyl-carrier-protein] reductase (n-C18:0), EC 1.1.1.100
   H+ + NADPH + 3-Oxooctadecanoyl-[acyl-carrier protein] ⇌ NADP + R-3-Hydroxyoctadecanoyl-acyl-carrierprotein-  (cytosol)
   Genes: scaffold00006_197374_196649

22. 3-oxoacyl-[acyl-carrier-protein] reductase (n-C18:1), EC 1.1.1.100
   H+ + NADPH + 3-oxo-cis-vacc-11-enoyl-[acyl-carrier protein] ⇌ NADP + (R)-3-hydroxy-cis-vacc-11-enoyl-[acyl-carrier protein]  (cytosol)
   Genes: scaffold00006_197374_196649

Genes: scaffold00010_136544_137620, scaffold00006_197374_196649, scaffold00003_2455_3417, scaffold00005_161952_163208

Subsystem: odd iso-branched-chain fatty acid biosynthesis